Plant polysaccharide degradation in Cronobacter sakazakii ATCC BAA-894
Subsystem of AGORA 1.03 Cronobacter sakazakii ATCC BAA-894, a genome-scale metabolic model of Cronobacter sakazakii ATCC BAA-894. It holds 10 reactions and 3 genes.

reaction | equation | compartment | EC | gene rule | PMID
arabinotriose arabinosidase | Arabinotriose + 2 H2O → 3 L-arabinose | extracellular space | - | g.683.peg.572 | -
Beta-2-1 fructan degradation, extracellular | 2 H2O + Kestose (2 fru, 1 glc inulin-type fructo-oligosaccharide) → 2 D-Fructose + D-glucose | extracellular space | - | - | -
Beta-2-1 fructan degradation, extracellular | 4 H2O + Kestopentaose (4 fru, 1 glc inulin-type fructo-oligosaccharide) → 4 D-Fructose + D-glucose | extracellular space | - | - | -
Beta-2-1 fructan degradation, extracellular | 3 H2O + Kestotetraose (3 fru, 1 glc inulin-type fructo-oligosaccharide) → 3 D-Fructose + D-glucose | extracellular space | - | - | -
Alpha-galactosidase (EC 3.2.1.22) | H2O + mannotriose (beta-1,4) ⇌ D-Galactose + Melibiose | cytosol | - | g.683.peg.2155 | -
a-galactosidase (stachyose) | H2O + Stachyose ⇌ D-Galactose + Raffinose | cytosol | - | g.683.peg.2155 | -
Raffinose galactohydrolase | H2O + Raffinose → D-Galactose + Sucrose | cytosol | 3.2.1, 3.2.1.22 | g.683.peg.2155 | -
sucrose hydrolyzing enzyme | H2O + Sucrose → D-Fructose + D-glucose | cytosol | 2.4.1.10, 2.4.1.4, 2.4.1.9 | - | -
raffinose hydrolyzing enzyme | H2O + Raffinose → D-Fructose + Melibiose | cytosol | 3.2.1.26 | g.683.peg.2275 | -
a-galactosidase (melibiose) | H2O + Melibiose → D-Galactose + D-glucose | cytosol | 3.2.1.22 | g.683.peg.2155 | -

Genes: g.683.peg.572, g.683.peg.2155, g.683.peg.2275